Amino sugar and nucleotide sugar metabolism in Saccharomyces cerevisiae S288C
Subsystem of Model Exported from COBRA Toolbox (hongzhonglu/yeast_GEM_multi_omics_analysis), a genome-scale metabolic model of Saccharomyces cerevisiae S288C. It holds 6 reactions and 8 genes.

reaction | equation | compartment | EC | gene rule | PMID
glucosamine-6-phosphate deaminase | alpha-D-glucosamine 6-phosphate + H2O → ammonium + D-fructose 6-phosphate | cytoplasm | - | - | -
N-acetylglucosamine-6-phosphate synthase | acetyl-CoA + alpha-D-glucosamine 6-phosphate → coenzyme A + H+ + N-acetyl-D-glucosamine 6-phosphate | cytoplasm | - | GNA1 [YFL017C] | -
UDP-N-acetylglucosamine diphosphorylase | H+ + N-acetyl-alpha-D-glucosamine 1-phosphate + UTP ⇌ diphosphate + UDP-N-acetyl-alpha-D-glucosamine | cytoplasm | - | QRI1 [YDL103C] | -
chitin synthase | UDP-N-acetyl-alpha-D-glucosamine → chitin + H+ + UDP | cytoplasm | - | CHS3 [YBR023C] or CHS2 [YBR038W] or CHS1 [YNL192W] | -
NADH:ferricytochrome-b5 oxidoreductase | NADH + 2 Ferricytochrome b5 ⇌ H+ + NAD + 2 Ferrocytochrome b5 | cytoplasm | - | CBR1 [YIL043C] or PGA3 [YML125C] | -
NADH-cytochrome b5 reductase 1 (EC 1.6.2.2) (Microsomal cytochrome b reductase) (P35) | NADH + 2 Ferricytochrome b5 ⇌ H+ + NAD + 2 Ferrocytochrome b5 | cytoplasm | - | CBR1 [YIL043C] or MCR1 [YKL150W] or PGA3 [YML125C] | -

Genes: CHS3, CHS2, CHS1, GNA1, QRI1, CBR1, PGA3, MCR1